A KEGG organism pathway
Organism: Glutamicibacter nicotianae (Prokaryotes > Bacteria > Actinomycetota > Glutamicibacter)
Derived from the reference map by orthology, which does not show that the pathway is active here.

Reaction sequence 1 (genes listed for only part of it):
Step 1: Palmitoyl-CoA => trans-Hexadec-2-enoyl-CoA. Palmitoyl-CoA + FAD <=> trans-Hexadec-2-enoyl-CoA + FADH2 (R01279, EC 1.3.3.6). Catalysed by acyl-CoA oxidase: QQS42_08115.
Step 2: trans-Hexadec-2-enoyl-CoA <=> (S)-3-Hydroxyhexadecanoyl-CoA. Reaction R04738. No gene is listed for this step.
Step 3: (S)-3-Hydroxyhexadecanoyl-CoA <=> 3-Oxopalmitoyl-CoA. Reaction R04737. No gene is listed for this step.
Step 4: 3-Oxopalmitoyl-CoA <=> Tetradecanoyl-CoA + Acetyl-CoA. Tetradecanoyl-CoA + Acetyl-CoA <=> CoA + 3-Oxopalmitoyl-CoA (R03991, EC 2.3.1.16). Catalysed by acetyl-CoA acyltransferase: QQS42_10315.
Step 5: Tetradecanoyl-CoA => trans-Tetradec-2-enoyl-CoA. Tetradecanoyl-CoA + FAD <=> trans-Tetradec-2-enoyl-CoA + FADH2 (R03990, EC 1.3.3.6). Catalysed by acyl-CoA oxidase: QQS42_08115.
Step 6: trans-Tetradec-2-enoyl-CoA <=> (S)-3-Hydroxytetradecanoyl-CoA. Reaction R04740. No gene is listed for this step.
Step 7: (S)-3-Hydroxytetradecanoyl-CoA <=> 3-Oxotetradecanoyl-CoA. Reaction R04739. No gene is listed for this step.
Step 8: 3-Oxotetradecanoyl-CoA <=> Lauroyl-CoA + Acetyl-CoA. Lauroyl-CoA + Acetyl-CoA <=> CoA + 3-Oxotetradecanoyl-CoA (R03858, EC 2.3.1.16). Catalysed by acetyl-CoA acyltransferase: QQS42_10315.
Step 9: Lauroyl-CoA => 2-trans-Dodecenoyl-CoA. Lauroyl-CoA + FAD <=> 2-trans-Dodecenoyl-CoA + FADH2 (R03857, EC 1.3.3.6). Catalysed by acyl-CoA oxidase: QQS42_08115.
Step 10: 2-trans-Dodecenoyl-CoA <=> (S)-3-Hydroxydodecanoyl-CoA. Reaction R04170. No gene is listed for this step.
Step 11: (S)-3-Hydroxydodecanoyl-CoA <=> 3-Oxododecanoyl-CoA. Reaction R04741. No gene is listed for this step.
Step 12: 3-Oxododecanoyl-CoA <=> Decanoyl-CoA + Acetyl-CoA. Decanoyl-CoA + Acetyl-CoA <=> CoA + 3-Oxododecanoyl-CoA (R04742, EC 2.3.1.16). Catalysed by acetyl-CoA acyltransferase: QQS42_10315.
Step 13: Decanoyl-CoA => trans-Dec-2-enoyl-CoA. Decanoyl-CoA + FAD <=> trans-Dec-2-enoyl-CoA + FADH2 (R04754, EC 1.3.3.6). Catalysed by acyl-CoA oxidase: QQS42_08115.
Step 14: trans-Dec-2-enoyl-CoA <=> (S)-Hydroxydecanoyl-CoA. Reaction R04744. No gene is listed for this step.
Step 15: (S)-Hydroxydecanoyl-CoA <=> 3-Oxodecanoyl-CoA. Reaction R04743. No gene is listed for this step.
Step 16: 3-Oxodecanoyl-CoA <=> Octanoyl-CoA + Acetyl-CoA. Octanoyl-CoA + Acetyl-CoA <=> CoA + 3-Oxodecanoyl-CoA (R03778, EC 2.3.1.16). Catalysed by acetyl-CoA acyltransferase: QQS42_10315.
Step 17: Octanoyl-CoA => trans-Oct-2-enoyl-CoA. Octanoyl-CoA + FAD <=> trans-Oct-2-enoyl-CoA + FADH2 (R03777, EC 1.3.3.6). Catalysed by acyl-CoA oxidase: QQS42_08115.
Step 18: trans-Oct-2-enoyl-CoA <=> (S)-3-Hydroxyoctanoyl-CoA. Reaction R04746. No gene is listed for this step.
Step 19: (S)-3-Hydroxyoctanoyl-CoA <=> 3-Oxooctanoyl-CoA. Reaction R04745. No gene is listed for this step.
Step 20: 3-Oxooctanoyl-CoA <=> Hexanoyl-CoA + Acetyl-CoA. Hexanoyl-CoA + Acetyl-CoA <=> CoA + 3-Oxooctanoyl-CoA (R04747, EC 2.3.1.16). Catalysed by acetyl-CoA acyltransferase: QQS42_10315.
Step 21: Hexanoyl-CoA => trans-Hex-2-enoyl-CoA. Hexanoyl-CoA + FAD <=> trans-Hex-2-enoyl-CoA + FADH2 (R04751, EC 1.3.3.6). Catalysed by acyl-CoA oxidase: QQS42_08115.
Step 22: trans-Hex-2-enoyl-CoA <=> (S)-Hydroxyhexanoyl-CoA. Reaction R04749. No gene is listed for this step.
Step 23: (S)-Hydroxyhexanoyl-CoA <=> 3-Oxohexanoyl-CoA. Reaction R04748. No gene is listed for this step.
Step 24: 3-Oxohexanoyl-CoA <=> Butanoyl-CoA + Acetyl-CoA. Acetyl-CoA + Butanoyl-CoA <=> CoA + 3-Oxohexanoyl-CoA (R01177, EC 2.3.1.16, 2.3.1.9). Catalysed by acetyl-CoA C-acetyltransferase: QQS42_08125, QQS42_09740, QQS42_11345, QQS42_14525; acetyl-CoA acyltransferase: QQS42_10315.
Step 25: Butanoyl-CoA <=> Crotonoyl-CoA. Butanoyl-CoA + FAD <=> FADH2 + Crotonoyl-CoA (R01175, EC 1.3.3.6). Catalysed by acyl-CoA oxidase: QQS42_08115.
Step 26: Crotonoyl-CoA <=> (S)-3-Hydroxybutanoyl-CoA. Reaction R03026. No gene is listed for this step.
Step 27: (S)-3-Hydroxybutanoyl-CoA <=> Acetoacetyl-CoA. Reaction R01975. No gene is listed for this step.
Step 28: Acetoacetyl-CoA <=> Acetyl-CoA. 2 Acetyl-CoA <=> CoA + Acetoacetyl-CoA (R00238, EC 2.3.1.16, 2.3.1.9). Catalysed by acetyl-CoA C-acetyltransferase: QQS42_08125, QQS42_09740, QQS42_11345, QQS42_14525; acetyl-CoA acyltransferase: QQS42_10315.

Reaction sequence 2 (genes listed for only part of it):
Step 1: Acetyl-CoA => Malonyl-CoA. ATP + Acetyl-CoA + HCO3- <=> ADP + Orthophosphate + Malonyl-CoA (R00742, EC 6.4.1.2). Catalysed by acetyl-CoA/propionyl-CoA/long-chain acyl-CoA carboxylase, biotin carboxylase, biotin carboxyl carrier protein: QQS42_03440, QQS42_04355.
Step 2: Malonyl-CoA => Malonyl-[acyl-carrier protein]. Malonyl-CoA + Acyl-carrier protein <=> CoA + Malonyl-[acyl-carrier protein] (R01626, EC 2.3.1.39). Catalysed by [acyl-carrier-protein] S-malonyltransferase: QQS42_07760.
Step 3: From the substrate of step 1: Acetyl-CoA => Acetyl-[acyl-carrier protein]. Reaction R01624. No gene is listed for this step.
Step 4: Acetyl-[acyl-carrier protein] + Malonyl-[acyl-carrier protein] => Acetoacetyl-[acp]. Acetyl-[acyl-carrier protein] + Malonyl-[acyl-carrier protein] <=> Acetoacetyl-[acp] + CO2 + Acyl-carrier protein (R04355, EC 2.3.1.179). Catalysed by 3-oxoacyl-[acyl-carrier-protein] synthase II: fabF (QQS42_07750).
- Alternative to steps 3-4: Acetyl-CoA + Malonyl-[acyl-carrier protein] => Acetoacetyl-[acp]. Acetyl-CoA + Malonyl-[acyl-carrier protein] <=> Acetoacetyl-[acp] + CoA + CO2 (R10707, EC 2.3.1.180). Catalysed by 3-oxoacyl-[acyl-carrier-protein] synthase III: QQS42_14540.

Further reactions:
- Acetoacetyl-[acp] => (3R)-3-Hydroxybutanoyl-[acyl-carrier protein]. (3R)-3-Hydroxybutanoyl-[acyl-carrier protein] + NADP+ <=> Acetoacetyl-[acp] + NADPH + H+ (R04533, EC 1.1.1.100). Catalysed by 3-oxoacyl-[acyl-carrier protein] reductase: QQS42_08035, QQS42_08130.
- Butyryl-[acp] + Malonyl-[acyl-carrier protein] => 3-Oxohexanoyl-[acp]. Butyryl-[acp] + Malonyl-[acyl-carrier protein] <=> 3-Oxohexanoyl-[acp] + CO2 + Acyl-carrier protein (R04952, EC 2.3.1.179). Catalysed by 3-oxoacyl-[acyl-carrier-protein] synthase II: fabF.
- 3-Oxohexanoyl-[acp] => (3R)-3-Hydroxyhexanoyl-[acyl-carrier protein]. (3R)-3-Hydroxyhexanoyl-[acyl-carrier protein] + NADP+ <=> 3-Oxohexanoyl-[acp] + NADPH + H+ (R04953, EC 1.1.1.100). Catalysed by 3-oxoacyl-[acyl-carrier protein] reductase: QQS42_08035, QQS42_08130.
- Hexanoyl-[acp] + Malonyl-[acyl-carrier protein] => 3-Oxooctanoyl-[acp]. Hexanoyl-[acp] + Malonyl-[acyl-carrier protein] <=> 3-Oxooctanoyl-[acp] + CO2 + Acyl-carrier protein (R04957, EC 2.3.1.179). Catalysed by 3-oxoacyl-[acyl-carrier-protein] synthase II: fabF.
- 3-Oxooctanoyl-[acp] => (3R)-3-Hydroxyoctanoyl-[acyl-carrier protein]. (3R)-3-Hydroxyoctanoyl-[acyl-carrier protein] + NADP+ <=> 3-Oxooctanoyl-[acp] + NADPH + H+ (R04536, EC 1.1.1.100). Catalysed by 3-oxoacyl-[acyl-carrier protein] reductase: QQS42_08035, QQS42_08130.
- Octanoyl-[acp] + Malonyl-[acyl-carrier protein] => 3-Oxodecanoyl-[acp]. Octanoyl-[acp] + Malonyl-[acyl-carrier protein] <=> 3-Oxodecanoyl-[acp] + CO2 + Acyl-carrier protein (R04960, EC 2.3.1.179). Catalysed by 3-oxoacyl-[acyl-carrier-protein] synthase II: fabF.
- 3-Oxodecanoyl-[acp] => (3R)-3-Hydroxydecanoyl-[acyl-carrier protein]. (3R)-3-Hydroxydecanoyl-[acyl-carrier protein] + NADP+ <=> 3-Oxodecanoyl-[acp] + NADPH (R04534, EC 1.1.1.100). Catalysed by 3-oxoacyl-[acyl-carrier protein] reductase: QQS42_08035, QQS42_08130.
- Decanoyl-[acp] + Malonyl-[acyl-carrier protein] => 3-Oxododecanoyl-[acp]. Decanoyl-[acp] + Malonyl-[acyl-carrier protein] <=> 3-Oxododecanoyl-[acp] + CO2 + Acyl-carrier protein (R04963, EC 2.3.1.179). Catalysed by 3-oxoacyl-[acyl-carrier-protein] synthase II: fabF.
- 3-Oxododecanoyl-[acp] => (3R)-3-Hydroxydodecanoyl-[acyl-carrier protein]. (3R)-3-Hydroxydodecanoyl-[acyl-carrier protein] + NADP+ <=> 3-Oxododecanoyl-[acp] + NADPH + H+ (R04964, EC 1.1.1.100). Catalysed by 3-oxoacyl-[acyl-carrier protein] reductase: QQS42_08035, QQS42_08130.
- Dodecanoyl-[acyl-carrier protein] + Malonyl-[acyl-carrier protein] => 3-Oxotetradecanoyl-[acp]. Dodecanoyl-[acyl-carrier protein] + Malonyl-[acyl-carrier protein] <=> 3-Oxotetradecanoyl-[acp] + CO2 + Acyl-carrier protein (R04726, EC 2.3.1.179). Catalysed by 3-oxoacyl-[acyl-carrier-protein] synthase II: fabF.
- 3-Oxotetradecanoyl-[acp] => (3R)-3-Hydroxytetradecanoyl-[acyl-carrier protein]. (3R)-3-Hydroxytetradecanoyl-[acyl-carrier protein] + NADP+ <=> 3-Oxotetradecanoyl-[acp] + NADPH + H+ (R04566, EC 1.1.1.100). Catalysed by 3-oxoacyl-[acyl-carrier protein] reductase: QQS42_08035, QQS42_08130.
- Tetradecanoyl-[acp] + Malonyl-[acyl-carrier protein] => 3-Oxohexadecanoyl-[acp]. Tetradecanoyl-[acp] + Malonyl-[acyl-carrier protein] <=> 3-Oxohexadecanoyl-[acp] + CO2 + Acyl-carrier protein (R04968, EC 2.3.1.179). Catalysed by 3-oxoacyl-[acyl-carrier-protein] synthase II: fabF.
- 3-Oxohexadecanoyl-[acp] => (3R)-3-Hydroxypalmitoyl-[acyl-carrier protein]. (3R)-3-Hydroxypalmitoyl-[acyl-carrier protein] + NADP+ <=> 3-Oxohexadecanoyl-[acp] + NADPH + H+ (R04543, EC 1.1.1.100). Catalysed by 3-oxoacyl-[acyl-carrier protein] reductase: QQS42_08035, QQS42_08130.
- (6Z,9Z,12Z,15Z,18Z,21Z)-Tetracosahexaenoyl-CoA => (2E,6Z,9Z,12Z,15Z,18Z,21Z)-Tetracosaheptaenoyl-CoA. (6Z,9Z,12Z,15Z,18Z,21Z)-Tetracosahexaenoyl-CoA + Oxygen <=> (2E,6Z,9Z,12Z,15Z,18Z,21Z)-Tetracosaheptaenoyl-CoA + Hydrogen peroxide (R07934, EC 1.3.3.6). Catalysed by acyl-CoA oxidase: QQS42_08115.
- (6Z,9Z,12Z,15Z,18Z)-Tetracosapentaenoyl-CoA => (2E,6Z,9Z,12Z,15Z,18Z)-Tetracosahexaenoyl-CoA. (6Z,9Z,12Z,15Z,18Z)-Tetracosapentaenoyl-CoA + Oxygen <=> (2E,6Z,9Z,12Z,15Z,18Z)-Tetracosahexaenoyl-CoA + Hydrogen peroxide (R07950, EC 1.3.3.6). Catalysed by acyl-CoA oxidase: QQS42_08115.
- Hexadecanoic acid => Palmitoyl-CoA. ATP + Hexadecanoic acid + CoA <=> AMP + Palmitoyl-CoA + Diphosphate (R01280, EC 6.2.1.3). Catalysed by long-chain-fatty-acid---CoA ligase: QQS42_04180, QQS42_05990, QQS42_14490, QQS42_14895.
- Hexadecanoyl-[acp] => 3-Oxostearoyl-[acp]. Hexadecanoyl-[acp] + Malonyl-[acyl-carrier protein] <=> 3-Oxostearoyl-[acp] + Acyl-carrier protein + CO2 (R07762, EC 2.3.1.179). Catalysed by 3-oxoacyl-[acyl-carrier-protein] synthase II: fabF.
- 3-Oxostearoyl-[acp] => (3R)-3-Hydroxyoctadecanoyl-[acyl-carrier protein]. 3-Oxostearoyl-[acp] + NADPH + H+ <=> (3R)-3-Hydroxyoctadecanoyl-[acyl-carrier protein] + NADP+ (R07763, EC 1.1.1.100). Catalysed by 3-oxoacyl-[acyl-carrier protein] reductase: QQS42_08035, QQS42_08130.

This pathway is Fatty acid metabolism - Glutamicibacter nicotianae.
KEGG pathway gnc01212
Class: Pathway map

Modules complete in this genome:
- beta-Oxidation, acyl-CoA synthesis (M00086)
